AGORA2 Escherichia coli H263: Fructose and mannose metabolism
Organism: Escherichia coli H263
29 reactions and 60 genes.

1. alpha-D-mannosyl-3-phosphoglycerate phosphohydrolase
   2-(alpha-D-Mannosyl)-3-phosphoglycerate + H2O <-> H+ + 2(alpha-D-Mannosyl)-D-glycerate + phosphate  (cytosol)
   Genes: WP_000213425.1

2. D-Fructose 2-phosphate phosphatase
   beta-D-Fructose 2-phosphate + H2O <-> D-Fructose + H+ + phosphate  (cytosol)
   Genes: WP_001298457.1

3. Hexokinase (D-Fructose:ATP), EC 2.7.1.1, 2.7.1.4
   ATP + D-Fructose -> ADP + D-Fructose 6-phosphate + H+  (cytosol)
   KEGG R00867; MetaNetX MNXR100614

4. ADP:D-fructose-6-phosphate 1-phosphotransferase
   ADP + D-Fructose 6-phosphate <-> AMP + D-Fructose 1,6-bisphosphate + H+  (cytosol)
   Genes: ERLG_RS08200 or WP_001363089.1 or WP_000350265.1 or WP_001584556.1 or ERLG_RS06520

5. mannitol-1-phosphate 5-dehydrogenase, EC 1.1.1.17
   D-Mannitol 1-phosphate + NAD+ <-> D-Fructose 6-phosphate + H+ + NADH  (cytosol)
   Genes: (ERLG_RS05680 or WP_071525855.1 or WP_071526771.1 or WP_071779450.1 or WP_001363068.1) or (WP_071525855.1 or ERLG_RS05680 or WP_071779450.1 or WP_001363068.1 or WP_071526771.1)
   MetaNetX MNXR83262

6. Mannose-6-Phosphate Isomerase, EC 5.3.1.8
   D-Mannose 6-phosphate <-> D-Fructose 6-phosphate  (cytosol)
   Genes: ERLG_RS11715 or WP_001170647.1 or ERLG_RS14175
   KEGG R01819; MetaNetX MNXR101382

7. sorbitol-6-phosphate dehydrogenase, EC 1.1.1.140
   NAD+ + D-Sorbitol 6-phosphate <-> D-Fructose 6-phosphate + H+ + NADH  (cytosol)
   Genes: (ERLG_RS03380 or WP_001195435.1 or ERLG_RS16130) or (WP_001195435.1 or ERLG_RS03380 or ERLG_RS16130)
   MetaNetX MNXR84172

8. Ketohexokinase, EC 2.7.1.3
   ATP + D-Fructose -> ADP + D-Fructose 1-phosphate + H+  (cytosol)
   Genes: ERLG_RS00515
   Rhea 18148; KEGG R00866; MetaNetX MNXR100936

9. D-Fructose 1-Phosphate D-Glyceraldehyde-3-Phosphate-Lyase, EC 4.1.2.13
   D-Fructose 1-phosphate <-> Dihydroxyacetone phosphate + D-Glyceraldehyde  (cytosol)
   Genes: ERLG_RS17250 or WP_000440772.1
   Rhea 30854; KEGG R02568; MetaNetX MNXR99460

10. L-fuculose 1-phosphate aldolase, EC 4.1.2.17
   L-Fuculose 1-phosphate <-> Dihydroxyacetone phosphate + (S)-lactaldehyde  (cytosol)
   Genes: (ERLG_RS08045 or ERLG_RS16600) or ERLG_RS19035
   MetaNetX MNXR82812

11. Rhamnulose-1-phosphate aldolase, EC 4.1.2.19
   L-Rhamnulose 1-phosphate <-> Dihydroxyacetone phosphate + (S)-lactaldehyde  (cytosol)
   Genes: WP_001179744.1 or ERLG_RS02925
   MetaNetX MNXR84117

12. Triokinase, EC 2.7.1.28
   ATP + D-Glyceraldehyde -> ADP + Glyceraldehyde 3-phosphate + H+  (cytosol)
   Genes: ERLG_RS22705 or WP_001331490.1
   KEGG R01059; MetaNetX MNXR104940

13. xylose isomerase, EC 5.3.1.5
   D-glucose <-> D-Fructose  (cytosol)
   Genes: (WP_001149592.1 or ERLG_RS05540) or (WP_000789981.1 or ERLG_RS03405)
   MetaNetX MNXR93649

14. ATP:erythritol 4-phosphotransferase
   ATP + Erythritol <-> ADP + D-Erythritol 4-phosphate  (cytosol)
   Genes: WP_000136788.1 or ERLG_RS03040

15. Fructose-2, 6-Bisphosphate 2-Phosphatase, EC 3.1.3.46
   beta-D-fructofuranose 2,6-bisphosphate(4-) + H2O -> D-Fructose 6-phosphate + phosphate  (cytosol)
   Genes: ERLG_RS03125 or ERLG_RS22875 or ERLG_RS03120 or ERLG_RS03135
   KEGG R02731; MetaNetX MNXR99466

16. L-fucose isomerase, EC 5.3.1.25
   L-fucose <-> L-fuculose  (cytosol)
   Genes: WP_000724161.1 or ERLG_RS16610
   MetaNetX MNXR2192

17. L-fuculokinase, EC 2.7.1.51
   ATP + L-fuculose -> ADP + L-Fuculose 1-phosphate + H+  (cytosol)
   Genes: (WP_000808350.1 or ERLG_RS16615) or WP_001171671.1
   MetaNetX MNXR2193

18. Fucokinase, EC 2.7.1.52
   ATP + L-fucose -> ADP + L-Fucose 1-phosphate + H+  (cytosol)
   Genes: WP_000091263.1 or ERLG_RS11155
   MetaNetX MNXR99595

19. Hexokinase (D-Mannose:ATP), EC 2.7.1.1, 2.7.1.7
   ATP + D-Mannose -> ADP + H+ + D-Mannose 6-phosphate  (cytosol)
   Rhea 11031; KEGG R01326; MetaNetX MNXR95795

20. Phosphomannomutase, EC 5.4.2.8
   D-Mannose 1-phosphate <-> D-Mannose 6-phosphate  (cytosol)
   Genes: ERLG_RS11720
   Rhea 11143; KEGG R01818; MetaNetX MNXR101729

21. Mannose-1-Phosphate Guanylyltransferase (GDP), EC 2.7.7.22
   GDP + H+ + D-Mannose 1-phosphate -> GDP-alpha-D-mannose(2-) + phosphate  (cytosol)
   Genes: ERLG_RS11715 or ERLG_RS11715
   Rhea 12908; KEGG R00883; MetaNetX MNXR101376

22. GDP-D-Mannose Dehydratase, EC 4.2.1.47
   GDP-alpha-D-mannose(2-) -> GDP-4-dehydro-6-deoxy-alpha-D-mannose(2-) + H2O  (cytosol)
   Genes: ERLG_RS11695 or WP_000048190.1
   Rhea 23823; KEGG R00888; MetaNetX MNXR100377

23. GDP-L-Fucose Synthase, EC 1.1.1.271
   GDP-4-dehydro-6-deoxy-alpha-D-mannose(2-) + H+ + NADPH -> GDP-L-fucose(2-) + NADP+  (cytosol)
   Genes: ERLG_RS11700
   Rhea 18888; KEGG R05692; MetaNetX MNXR100108

24. Alpha-galactosidase (EC 3.2.1.22)
   H2O + mannotriose (beta-1,4) <-> D-Galactose + Melibiose  (cytosol)
   Genes: ERLG_RS03965
   MetaNetX MNXR79744

25. mannitol 1 phosphatase
   H2O + D-Mannitol 1-phosphate -> D-Mannitol + phosphate  (cytosol)
   Genes: ERLG_RS20610
   MetaNetX MNXR33003

26. L-rhamnose isomerase, EC 5.3.1.14
   L-Rhamnose <-> L-Rhamnulose  (cytosol)
   Genes: (WP_001298699.1 or ERLG_RS02930) or (WP_001298699.1 or ERLG_RS02930)
   MetaNetX MNXR4630

27. rhamnulokinase, EC 2.7.1.5
   ATP + L-Rhamnulose -> ADP + H+ + L-Rhamnulose 1-phosphate  (cytosol)
   Genes: ERLG_RS02935 or WP_000144110.1
   MetaNetX MNXR4631

28. salicylaldehyde:NAD+ oxidoreductase
   H2O + NAD+ + Salicylaldehyde <-> 2 H+ + NADH + Salicylic acid, o-Hydroxybenzoic acid  (cytosol)
   Genes: WP_000799949.1 or ERLG_RS04845 or WP_001289178.1

29. L-sorbose 1-phosphate reductase, EC 1.1.1.-
   NADPH + L-Sorbose 1-phosphate <-> NADP+ + D-Sorbitol 6-phosphate  (cytosol)
   Genes: WP_000853190.1 or ERLG_RS03355
   MetaNetX MNXR59462

Genes: ERLG_RS08200, WP_001363089.1, WP_000350265.1, WP_001584556.1, ERLG_RS06520, WP_000213425.1, WP_001298457.1, WP_000136788.1, ERLG_RS03040, ERLG_RS17250, WP_000440772.1, ERLG_RS03125, ERLG_RS22875, ERLG_RS03120, ERLG_RS03135, WP_000724161.1, ERLG_RS16610, WP_000808350.1, ERLG_RS16615, WP_001171671.1, ERLG_RS08045, ERLG_RS16600, ERLG_RS19035, WP_000091263.1, ERLG_RS11155, ERLG_RS11700, ERLG_RS11695, WP_000048190.1, ERLG_RS00515, ERLG_RS05680, WP_071525855.1, WP_071526771.1, WP_071779450.1, WP_001363068.1, ERLG_RS11715, WP_001170647.1, ERLG_RS14175, ERLG_RS03965, ERLG_RS20610, ERLG_RS11720, WP_001298699.1, ERLG_RS02930, ERLG_RS02935, WP_000144110.1, WP_001179744.1, ERLG_RS02925, ERLG_RS03380, WP_001195435.1, ERLG_RS16130, WP_000799949.1, ERLG_RS04845, WP_001289178.1, WP_000853190.1, ERLG_RS03355, ERLG_RS22705, WP_001331490.1, WP_001149592.1, ERLG_RS05540, WP_000789981.1, ERLG_RS03405